One subsystem of GCA_900537995.1 (dienerlab/2026_strain_course), a genome-scale metabolic model of an organism or community that the file does not name: 6 reactions and 2 genes.

- H2O + Dodecanoyl-ACP -> H+ + ACP + ddca in the cytosol. Dodecanoyl-[acyl-carrier-protein] hydrolase (EC 3.1.2.21), encoded by LR027880_1_176 or LR027880_1_2300.
- H2O + Decanoyl-ACP -> H+ + ACP + Decanoate in the cytosol. fatty-acyl-ACP hydrolase (EC 3.1.2.14), no gene assigned.
- H2O + Myristoyl-ACP -> H+ + ACP + Myristic acid in the cytosol. fatty-acyl-ACP hydrolase (EC 3.1.2.14), no gene assigned.
- H2O + Octanoyl-ACP -> H+ + ACP + octanoate in the cytosol. fatty-acyl-ACP hydrolase (EC 3.1.2.14), no gene assigned.
- H2O + Octadecanoyl-ACP -> H+ + ACP + ocdca in the cytosol. fatty-acyl-ACP hydrolase (EC 3.1.2.14), no gene assigned.
- H2O + Stearoyl-[acyl-carrier protein] -> H+ + ACP + ocdca in the cytosol. RXN-9548 (EC 3.1.2.14), no gene assigned.

Genes: LR027880_1_176, LR027880_1_2300

Subsystem: bacterial bioluminescence